Ubiquinone and other terpenoid-quinone biosynthesis in Carnobacterium maltaromaticum
Subsystem of Carnobacterium_maltaromaticum_A41_bc85__testmultiplegenomes.RAST.fbamodel (TheMEMOLab/SalmonMicrobialGenomeAtlas_SMGA), a genome-scale metabolic model of Carnobacterium maltaromaticum. It holds 14 reactions and 11 genes.
The model file names no subsystems; reactions are grouped by the subsystem or pathway that their identifiers have in BiGG, VMH, KEGG or MetaCyc, so a group may be only a fragment of its pathway.

1. rxn03397_c0, EC 2.1.1.201
   S-Adenosyl-L-methionine + 2-Octaprenyl-6-methoxy-1,4-benzoquinone → S-Adenosyl-homocysteine + H+ + 2-Octaprenyl-3-methyl-6-methoxy-1,4-benzoquinone  (cytosol_0)
   Genes: Carnobacterium_maltaromaticum_A41_bc85__testmultiplegenomes.RAST.CDS.695

2. 2 Octaprenyl 3 methyl 6 methoxy 1 4 benzoquinone NADPH2 oxygen oxidoreductase, EC 1.14.13.-
   O2 + NADPH + H+ + 2-Octaprenyl-3-methyl-6-methoxy-1,4-benzoquinone → NADP + H2O + 2-Octaprenyl-3-methyl-5-hydroxy-6-methoxy-1,4-benzoquinone  (cytosol_0)
   Genes: unknown gene

3. 3-demethylubiquinone-9 3-o-methyltransferase, EC 2.1.1.64
   2-Octaprenyl-3-methyl-5-hydroxy-6-methoxy-1,4-benzoquinone + S-Adenosyl-L-methionine → H+ + Ubiquinone-8 + S-Adenosyl-homocysteine  (cytosol_0)
   Genes: unknown gene

4. L-Tyrosine:2-oxoglutarate aminotransferase, EC 2.6.1.1, 2.6.1.5, 2.6.1.57
   2-Oxoglutarate + L-Tyrosine ⇌ L-Glutamate + p-hydroxyphenylpyruvate  (cytosol_0)
   Genes: Carnobacterium_maltaromaticum_A41_bc85__testmultiplegenomes.RAST.CDS.1851 or Carnobacterium_maltaromaticum_A41_bc85__testmultiplegenomes.RAST.CDS.371 or Carnobacterium_maltaromaticum_A41_bc85__testmultiplegenomes.RAST.CDS.2342

5. Chorismate hydroxymutase, EC 5.4.4.2, 5.4.99.6
   Chorismate ⇌ Isochorismate  (cytosol_0)
   Genes: Carnobacterium_maltaromaticum_A41_bc85__testmultiplegenomes.RAST.CDS.3563 or Carnobacterium_maltaromaticum_A41_bc85__testmultiplegenomes.RAST.CDS.3563

6. 2 succinyl 5 enolpyruvyl 6 hydroxy 3 cyclohexene 1 carboxylate synthase, EC 2.2.1.9
   2-Oxoglutarate + H+ + Isochorismate → CO2 + 2-Succinyl-5-enolpyruvyl-6-hydroxy-3-cyclohexene-1-carboxylate  (cytosol_0)
   Genes: Carnobacterium_maltaromaticum_A41_bc85__testmultiplegenomes.RAST.CDS.3561 or Carnobacterium_maltaromaticum_A41_bc85__testmultiplegenomes.RAST.CDS.3562

7. 2-succinyl-6-hydroxy-2,4-cyclohexadiene-1-carboxylate synthase, EC 4.2.99.20
   2-Succinyl-5-enolpyruvyl-6-hydroxy-3-cyclohexene-1-carboxylate → Pyruvate + SHCHC  (cytosol_0)
   Genes: Carnobacterium_maltaromaticum_A41_bc85__testmultiplegenomes.RAST.CDS.3560

8. 1R 6R 6 hydroxy 2 succinylcyclohexa 2 4 diene 1 carboxylate hydrolyase 2 succinylbenzoate forming, EC 4.2.1.113
   SHCHC → H2O + Succinylbenzoate  (cytosol_0)
   Genes: Carnobacterium_maltaromaticum_A41_bc85__testmultiplegenomes.RAST.CDS.3559

9. O-Succinylbenzoate:CoA ligase (AMP-forming), EC 6.2.1.26
   ATP + CoA + Succinylbenzoate → PPi + AMP + H+ + Succinylbenzoyl-CoA  (cytosol_0)
   Genes: Carnobacterium_maltaromaticum_A41_bc85__testmultiplegenomes.RAST.CDS.3774

10. 4 2 carboxyphenyl 4 oxobutanoyl CoA dehydratase cyclizing, EC 4.1.3.36
   H+ + Succinylbenzoyl-CoA → H2O + 1,4-Dihydroxy-2-naphthoyl-CoA  (cytosol_0)
   Genes: Carnobacterium_maltaromaticum_A41_bc85__testmultiplegenomes.RAST.CDS.3775

11. S adenosyl L methionine 3 all trans octaprenylbenzene 1 2 diol 2 O methyltransferase, EC 2.1.1.222
   S-Adenosyl-L-methionine + 2-Octaprenyl-6-hydroxyphenol → H+ + S-Adenosyl-homocysteine + 2-Octaprenyl-6-methoxyphenol  (cytosol_0)
   Genes: unknown gene

12. chorismate pyruvate-lyase (4-hydroxybenzoate-forming), EC 4.1.3.40
   Chorismate → 4-Hydroxybenzoate + Pyruvate  (cytosol_0)
   Genes: unknown gene

13. all trans octaprenyl diphosphate 4 hydroxybenzoate 3 octaprenyltransferase, EC 2.5.1.-, 2.5.1.39
   4-Hydroxybenzoate + Farnesylfarnesylgeraniol → PPi + H+ + 3-Octaprenyl-4-hydroxybenzoate  (cytosol_0)
   Genes: unknown gene

14. 3 octaprenyl 4 hydroxybenzoate carboxy lyase, EC 4.1.1.-
   H+ + 3-Octaprenyl-4-hydroxybenzoate → 2-Octaprenylphenol + CO2  (cytosol_0)
   Genes: unknown gene

Genes: Carnobacterium_maltaromaticum_A41_bc85__testmultiplegenomes.RAST.CDS.695, Carnobacterium_maltaromaticum_A41_bc85__testmultiplegenomes.RAST.CDS.3560, Carnobacterium_maltaromaticum_A41_bc85__testmultiplegenomes.RAST.CDS.1851, Carnobacterium_maltaromaticum_A41_bc85__testmultiplegenomes.RAST.CDS.371, Carnobacterium_maltaromaticum_A41_bc85__testmultiplegenomes.RAST.CDS.2342, Carnobacterium_maltaromaticum_A41_bc85__testmultiplegenomes.RAST.CDS.3561, Carnobacterium_maltaromaticum_A41_bc85__testmultiplegenomes.RAST.CDS.3562, Carnobacterium_maltaromaticum_A41_bc85__testmultiplegenomes.RAST.CDS.3775, Carnobacterium_maltaromaticum_A41_bc85__testmultiplegenomes.RAST.CDS.3774, Carnobacterium_maltaromaticum_A41_bc85__testmultiplegenomes.RAST.CDS.3563, Carnobacterium_maltaromaticum_A41_bc85__testmultiplegenomes.RAST.CDS.3559